One subsystem of ecModel_batch (SysBioChalmers/EnzymeConstrained_humanModels), a genome-scale metabolic model of Homo sapiens: 33 reactions and 16 genes.

1. Alpha-Amylase, Extracellular (Glygn2 -> Glygn4), EC 3.2.1.1
   8 H2O + glycogenin G4G7 => 8 glucose + Glycogen, Structure 4 (Glycogenin-1,6-{2[1,4-Glc], [1,4-Glc]})  (extracellular)
   Genes: SLC3A2

2. (arm)
   H2O + maltose => pmet_HMR_3989  (extracellular)
   Genes: GAA or GANC or MGAM

3. (No1)
   pmet_HMR_3989 + 1.2626e-05 prot_P10253 => 2 glucose  (extracellular)
   Genes: GAA

4. (No2)
   pmet_HMR_3989 + 1.2626e-05 prot_Q8TET4 => 2 glucose  (extracellular)
   Genes: GANC

5. (No3)
   pmet_HMR_3989 + 5.3419e-06 prot_O43451 => 2 glucose  (extracellular)
   Genes: MGAM

6. (No1)
   H2O [cytosol] + 2 NAD+ [cytosol] + UDP-glucose [cytosol] + 0.00012626 prot_O60701 [extracellular] => 3 H+ [cytosol] + 2 NADH [cytosol] + UDP-glucuronate [cytosol]
   Genes: UGDH

7. (No1)
   H2O + trehalose + 2.3624e-05 prot_Q32M88 => 2 glucose  (extracellular)
   Genes: PGGHG

8. (arm)
   UDP-glucose => pmet_HMR_9727  (cytosol)
   Genes: GYS1 or PPP1R3C or PPP1R3B

9. (No1)
   1.0163e-06 prot_P13807 [extracellular] + pmet_HMR_9727 [cytosol] => H+ [cytosol] + UDP [cytosol] + glycogen [cytosol]
   Genes: GYS1

10. (No2)
   pmet_HMR_9727 [cytosol] + 1.0163e-06 prot_Q9UQK1 [extracellular] => H+ [cytosol] + UDP [cytosol] + glycogen [cytosol]
   Genes: PPP1R3C

11. (No3)
   pmet_HMR_9727 [cytosol] + 1.0163e-06 prot_Q86XI6 [extracellular] => H+ [cytosol] + UDP [cytosol] + glycogen [cytosol]
   Genes: PPP1R3B

12. (arm)
   H2O + maltose => pmet_HMR_8587  (cytosol)
   Genes: GANC or MGAM

13. (No1)
   1.2626e-05 prot_Q8TET4 [extracellular] + pmet_HMR_8587 [cytosol] => 2 glucose [cytosol]
   Genes: GANC

14. (No2)
   5.3419e-06 prot_O43451 [extracellular] + pmet_HMR_8587 [cytosol] => 2 glucose [cytosol]
   Genes: MGAM

15. (No1)
   H2O [lysosome] + maltose [lysosome] + 1.2626e-05 prot_P10253 [extracellular] => 2 glucose [lysosome]
   Genes: GAA

16. (No1)
   8 H2O + starch structure 1 + 3.4722e-06 prot_O43451 => 8 glucose + starch structure 2  (extracellular)
   Genes: MGAM

17. Alpha, Alpha-Trehalase (No1)
   H2O [cytosol] + trehalose [cytosol] + 2.3624e-05 prot_Q32M88 [extracellular] => 2 glucose [cytosol]
   Genes: PGGHG

18. UDPglucose Pyrophosphohydrolase (No1)
   H2O + UDP-glucose + 9.8503e-07 prot_P22413 => 2 H+ + UMP + glucose-1-phosphate  (extracellular)
   Genes: ENPP1

19. (No1)
   glycogenin [cytosol] + 8 UDP-glucose [cytosol] + 0.12143 prot_P46976 [extracellular] => glycogenin G8 [cytosol] + 8 H+ [cytosol] + 8 UDP [cytosol]
   Genes: GYG1

20. (arm)
   glycogenin G8 + 3 UDP-glucose => pmet_HMR_5396  (cytosol)
   Genes: GYS1 or GYG1

21. (No1)
   pmet_HMR_5396 [cytosol] + 1.0163e-06 prot_P13807 [extracellular] => glycogenin G11 [cytosol] + 3 H+ [cytosol] + 3 UDP [cytosol]
   Genes: GYS1

22. (No1)
   glycogenin G11 [cytosol] + 2.7778e-07 prot_Q04446 [extracellular] => glycogenin G4G7 [cytosol]
   Genes: GBE1

23. (arm)
   glycogenin G4G7 + 3 Pi => pmet_HMR_5398  (cytosol)
   Genes: PYGL or PYGB

24. (No1)
   pmet_HMR_5398 [cytosol] + 0.27778 prot_P06737 [extracellular] => 3 glucose-1-phosphate [cytosol] + glycogenin G4G4 [cytosol]
   Genes: PYGL

25. (No1)
   1,3-bisphospho-D-glycerate [cytosol] + glucose-1-phosphate [cytosol] + 2.3501e-07 prot_Q6PCE3 [extracellular] => 3-phospho-D-glycerate [cytosol] + glucose-1,6-bisphosphate [cytosol]
   Genes: PGM2L1

26. (No1)
   glycogenin G4G4 [cytosol] + 1.0808e-07 prot_P35573 [extracellular] => glycogenin G7G1 [cytosol]
   Genes: AGL

27. (No1)
   glycogenin G7G1 [cytosol] + H2O [cytosol] + 1.0808e-07 prot_P35573 [extracellular] => glucose [cytosol] + glycogenin G7 [cytosol]
   Genes: AGL

28. (arm)
   glycogenin G7 + 7 Pi => pmet_HMR_5401  (cytosol)
   Genes: PYGL or PYGB

29. (No1)
   0.27778 prot_P06737 [extracellular] + pmet_HMR_5401 [cytosol] => 7 glucose-1-phosphate [cytosol] + glycogenin [cytosol]
   Genes: PYGL

30. (No2)
   0.27778 prot_P11216 [extracellular] + pmet_HMR_5401 [cytosol] => 7 glucose-1-phosphate [cytosol] + glycogenin [cytosol]
   Genes: PYGB

31. Glycogen Debranching Enzyme (No1)
   glycogenin G4G4 [cytosol] + H2O [cytosol] + 1.0808e-07 prot_P35573 [extracellular] => glucose [cytosol] + glycogenin G7 [cytosol]
   Genes: AGL

32. (No2)
   pmet_HMR_5398 [cytosol] + 0.27778 prot_P11216 [extracellular] => 3 glucose-1-phosphate [cytosol] + glycogenin G4G4 [cytosol]
   Genes: PYGB

33. (No2)
   0.045537 prot_P46976 [extracellular] + pmet_HMR_5396 [cytosol] => glycogenin G11 [cytosol] + 3 H+ [cytosol] + 3 UDP [cytosol]
   Genes: GYG1

Genes: SLC3A2, GAA, GANC, MGAM, UGDH, PGGHG, GYG1, GYS1, PPP1R3C, PPP1R3B, GBE1, PYGL, PYGB, AGL, PGM2L1, ENPP1

Subsystem: Starch and sucrose metabolism